Streptococcus pyogenes M1 GAS SEED model (ModelSEED/ProjectNotebooks): Pyruvate metabolism I: anaplerotic reactions, PEP
Organism: Streptococcus pyogenes M1 GAS
3 reactions and 8 genes.

reaction | equation | compartment | EC | gene rule | PMID
Oxaloacetate carboxy-lyase | Oxaloacetate + H+ -> CO2 + Pyruvate | cytosol | 4.1.1.3 | (peg.1753 and peg.899 and peg.900) or (peg.905 and peg.906) or (peg.911) | -
ATP:pyruvate O2-phosphotransferase | ATP + Pyruvate <-> ADP + Phosphoenolpyruvate | cytosol | 2.7.1.40 | peg.986 | -
(S)-Malate:NADP+ oxidoreductase(oxaloacetate-decarboxylating) | NAD + L-Malate -> NADH + CO2 + Pyruvate | cytosol | 1.1.1.38 | peg.843 | -

Genes: peg.1753, peg.899, peg.900, peg.905, peg.906, peg.911, peg.986, peg.843